Glycosylphosphatidylinositol (GPI)-anchor biosynthesis in Homo sapiens
Subsystem of Generic genome-scale metabolic model of Homo sapiens (QuantitativeBiology/ai-hackathon-humangem), a genome-scale metabolic model of Homo sapiens. It holds 31 reactions and 27 genes.

1. phosphatidylinositol N-acetylglucosaminyltransferase (PI pool) (MAR07185), EC 2.4.1.198
   PI pool + UDP-N-acetylglucosamine -> H+ + N-acetyl-D-glucosaminylphosphatidylinositol + UDP  (endoplasmic reticulum)
   Genes: (PIGQ and PIGH and PIGC and PIGA) or PYURF or PIGP or PIGY

2. phosphatidylinositol glycan anchor biosynthesis class L (MAR07186), EC 3.5.1.89
   H2O + N-acetyl-D-glucosaminylphosphatidylinositol -> 6-(alpha-D-glucosaminyl)-1-phosphatidyl-1D-myo-inositol + acetate  (endoplasmic reticulum)
   Genes: PIGL

3. phosphatidylinositol glycan anchor biosynthesis class W (MAR07187), EC 2.3.-.-
   6-(alpha-D-glucosaminyl)-1-phosphatidyl-1D-myo-inositol + palmitoyl-CoA -> CoA + glucosaminyl-acylphosphatidylinositol  (endoplasmic reticulum)
   Genes: PIGW

4. dolichyl-phosphate-D-mannose to dolichyl-phosphate conversion (MAR08383), EC 2.4.1.-
   dolichyl-phosphate-D-mannose + glucosaminyl-acylphosphatidylinositol -> dolichyl-phosphate + H+ + mgacpail heparan sulfate  (endoplasmic reticulum)
   Genes: PIGM and PIGX

5. phosphatidylinositol glycan anchor biosynthesis class V (MAR08384), EC 2.4.1.-
   dolichyl-phosphate-D-mannose + mgacpail heparan sulfate -> dolichyl-phosphate + H+ + m2gacpail heparan sulfate  (endoplasmic reticulum)
   Genes: PIGV

6. phosphatidylinositol glycan anchor biosynthesis class B (MAR08385), EC 2.4.1.-
   dolichyl-phosphate-D-mannose + m2gacpail heparan sulfate -> dolichyl-phosphate + H+ + m3gacpail heparan sulfate  (endoplasmic reticulum)
   Genes: PIGB

7. m3gacpail heparan sulfate to 1,2-diacylglycerol-LD-PE pool conversion (MAR08393)
   m3gacpail heparan sulfate + PE-LD pool -> 1,2-diacylglycerol-LD-PE pool + em3gacpail heparan sulfate  (endoplasmic reticulum)
   Genes: PIGF or PIGO or PIGG

8. em3gacpail heparan sulfate to 1,2-diacylglycerol-LD-PE pool conversion (MAR08395)
   em3gacpail heparan sulfate + PE-LD pool -> 1,2-diacylglycerol-LD-PE pool + emem2gacpail heparan sulfate  (endoplasmic reticulum)
   Genes: PIGF or PIGG

9. phosphatidylinositol glycan anchor biosynthesis class N (MAR08399), EC 2.7.-.-
   emem2gacpail heparan sulfate + PE-LD pool -> 1,2-diacylglycerol-LD-PE pool + gpi heparan sulfate  (endoplasmic reticulum)
   Genes: PIGN

10. glycophosphatidylinositol... to gpi_prot heparan sulfate conversion (MAR08404), EC 2.6.1.-
   glycophosphatidylinositol-(GPI)-anchored-protein-precursor + gpi heparan sulfate -> gpi_prot heparan sulfate + gpi_sig  (endoplasmic reticulum)
   Genes: PIGS and PIGU and PIGT and PIGK and GPAA1

11. post-GPI attachment to proteins inositol deacylase (gpi_prot heparan sulfate) (MAR08405), EC 3.1.-.-
   gpi_prot heparan sulfate + H2O -> dgpi_prot heparan sulfate + H+ + palmitate  (endoplasmic reticulum)
   Genes: PGAP1

12. phosphatidylinositol glycan anchor biosynthesis class N (MAR08397), EC 2.7.-.-
   em3gacpail heparan sulfate + PE-LD pool -> 1,2-diacylglycerol-LD-PE pool + em2emgacpail heparan sulfate  (endoplasmic reticulum)
   Genes: PIGN

13. phosphatidylinositol glycan anchor biosynthesis class Z (MAR08390), EC 2.4.1.-
   dolichyl-phosphate-D-mannose + em2emgacpail heparan sulfate -> dolichyl-phosphate + H+ + mem2emgacpail heparan sulfate  (endoplasmic reticulum)
   Genes: PIGZ

14. glycophosphatidylinositol-(GPI)-anchored-protein-precursor to gpi_sig conversion (MAR08407), EC 2.6.1.-
   glycophosphatidylinositol-(GPI)-anchored-protein-precursor + mem2emgacpail heparan sulfate -> gpi_sig + mem2emgacpail_prot heparan sulfate  (endoplasmic reticulum)
   Genes: PIGS and PIGU and PIGT and PIGK and GPAA1

15. em2emgacpail heparan sulfate to 1,2-diacylglycerol-LD-PE pool conversion (MAR08398)
   em2emgacpail heparan sulfate + PE-LD pool -> 1,2-diacylglycerol-LD-PE pool + gpi heparan sulfate  (endoplasmic reticulum)
   Genes: PIGF or PIGG

16. em2emgacpail heparan sulfate to em2emgacpail_prot heparan sulfate conversion (MAR08402), EC 2.6.1.-
   em2emgacpail heparan sulfate + glycophosphatidylinositol-(GPI)-anchored-protein-precursor -> em2emgacpail_prot heparan sulfate + gpi_sig  (endoplasmic reticulum)
   Genes: PIGS and PIGU and PIGT and PIGK and GPAA1

17. post-GPI attachment to proteins inositol deacylase (MAR08403), EC 3.1.-.-
   em2emgacpail_prot heparan sulfate + H2O -> dem2emgacpail_prot heparan sulfate + H+ + palmitate  (endoplasmic reticulum)
   Genes: PGAP1

18. phosphatidylinositol glycan anchor biosynthesis class N (m3gacpail heparan sulfate) (MAR08394), EC 2.7.-.-
   m3gacpail heparan sulfate + PE-LD pool -> 1,2-diacylglycerol-LD-PE pool + m2emgacpail heparan sulfate  (endoplasmic reticulum)
   Genes: PIGN

19. phosphatidylinositol glycan anchor biosynthesis class Z (MAR08389), EC 2.4.1.-
   dolichyl-phosphate-D-mannose + m2emgacpail heparan sulfate -> dolichyl-phosphate + H+ + m3emgacpail heparan sulfate  (endoplasmic reticulum)
   Genes: PIGZ

20. m3emgacpail heparan sulfate to 1,2-diacylglycerol-LD-PE pool conversion (MAR08401)
   m3emgacpail heparan sulfate + PE-LD pool -> 1,2-diacylglycerol-LD-PE pool + mem2emgacpail heparan sulfate  (endoplasmic reticulum)
   Genes: PIGF or PIGO or PIGG

21. m2emgacpail heparan sulfate to 1,2-diacylglycerol-LD-PE pool conversion (MAR08396)
   m2emgacpail heparan sulfate + PE-LD pool -> 1,2-diacylglycerol-LD-PE pool + em2emgacpail heparan sulfate  (endoplasmic reticulum)
   Genes: PIGF or PIGO or PIGG

22. glycophosphatidylinositol-(GPI)-anchored-protein-precursor to gpi_sig conversion (MAR08406), EC 2.6.1.-
   glycophosphatidylinositol-(GPI)-anchored-protein-precursor + m3gacpail heparan sulfate -> gpi_sig + m3gacpail_prot heparan sulfate  (endoplasmic reticulum)
   Genes: PIGS and PIGU and PIGT and PIGK and GPAA1

23. phosphatidylinositol glycan anchor biosynthesis class N (m2gacpail heparan sulfate) (MAR08392), EC 2.7.-.-
   m2gacpail heparan sulfate + PE-LD pool -> 1,2-diacylglycerol-LD-PE pool + memgacpail heparan sulfate  (endoplasmic reticulum)
   Genes: PIGN

24. phosphatidylinositol glycan anchor biosynthesis class B (MAR08388), EC 2.4.1.-
   dolichyl-phosphate-D-mannose + memgacpail heparan sulfate -> dolichyl-phosphate + H+ + m2emgacpail heparan sulfate  (endoplasmic reticulum)
   Genes: PIGB

25. phosphatidylinositol glycan anchor biosynthesis class N (mgacpail heparan sulfate) (MAR08391), EC 2.7.-.-
   mgacpail heparan sulfate + PE-LD pool -> 1,2-diacylglycerol-LD-PE pool + emgacpail heparan sulfate  (endoplasmic reticulum)
   Genes: PIGN

26. phosphatidylinositol glycan anchor biosynthesis class V (MAR08387), EC 2.4.1.-
   dolichyl-phosphate-D-mannose + emgacpail heparan sulfate -> dolichyl-phosphate + H+ + memgacpail heparan sulfate  (endoplasmic reticulum)
   Genes: PIGV

27. glycoprotein-phosphatidylinositol phosphatidohydrolase (MAR07188), EC 3.1.4.50
   6-(alpha-D-glucosaminyl)-1-phosphatidyl-1D-myo-inositol + H2O -> 6-(alpha-D-glucosaminyl)-1D-myo-inositol + 2 H+ + phosphatidate-LD-PI pool  (endoplasmic reticulum)
   Genes: GPLD1

28. dolichyl-beta-D-mannosyl-phosphate:protein-serine O-D-mannosyltransferase (MAR08378), EC 2.4.1.109
   dolichyl-phosphate + H+ + O-D-mannosylprotein <-> [protein]-L-serine + dolichyl-phosphate-D-mannose  (cytosol)
   Genes: POMT2 or POMT1

29. phosphatidylinositol N-acetylglucosaminyltransferase (PI pool) (MAR08379), EC 2.4.1.198
   PI pool + UDP-N-acetylglucosamine -> H+ + N-acetyl-D-glucosaminylphosphatidylinositol + UDP  (cytosol)
   Genes: (PIGQ and PIGH and PIGC and PIGA) or PYURF or PIGP or PIGY

30. phosphatidylinositol glycan anchor biosynthesis class L (MAR08380), EC 3.5.1.89
   H2O + N-acetyl-D-glucosaminylphosphatidylinositol -> 6-(alpha-D-glucosaminyl)-1-phosphatidyl-1D-myo-inositol + acetate  (cytosol)
   Genes: PIGL

31. phosphatidylinositol glycan anchor biosynthesis class W (MAR08381), EC 2.3.-.-
   6-(alpha-D-glucosaminyl)-1-phosphatidyl-1D-myo-inositol + palmitoyl-CoA -> CoA + glucosaminyl-acylphosphatidylinositol  (cytosol)
   Genes: PIGW